Metabolic pathways - Pichia kudriavzevii (part 3 of 8)
KEGG pathway pkz01100
Organism: Pichia kudriavzevii (Eukaryotes > Fungi > Ascomycetes > Pichiomycetes)
The steps and any description are KEGG's general ones. This genome's genes are matched to them by orthology.

Ubiquinone biosynthesis, eukaryotes, 4-hydroxybenzoate + polyprenyl-PP => ubiquinone (module M00128, complete in this genome):
Step 1: 4-Hydroxybenzoate + all-trans-Polyprenyl diphosphate <=> 4-Hydroxy-3-polyprenylbenzoate. all-trans-Polyprenyl diphosphate + 4-Hydroxybenzoate <=> 4-Hydroxy-3-polyprenylbenzoate + Diphosphate (R05000, EC 2.5.1.39). Catalysed by 4-hydroxybenzoate polyprenyltransferase: C5L36_0E03970.
Step 2: 4-Hydroxy-3-polyprenylbenzoate <=> 3,4-Dihydroxy-5-polyprenylbenzoate. 4-Hydroxy-3-polyprenylbenzoate + 2 Reduced [2Fe-2S] ferredoxin + Oxygen + 2 H+ <=> 3,4-Dihydroxy-5-polyprenylbenzoate + 2 Oxidized [2Fe-2S] ferredoxin + H2O (R08770, EC 1.14.15.45). Catalysed by 4-hydroxy-3-polyprenylbenzoate 5-hydroxylase / 2-methoxy-6-polyprenylphenol 4-hydroxylase: C5L36_0B03390.
Step 3: 3,4-Dihydroxy-5-polyprenylbenzoate <=> 3-Methoxy-4-hydroxy-5-polyprenylbenzoate. 3,4-Dihydroxy-5-polyprenylbenzoate + S-Adenosyl-L-methionine <=> 3-Methoxy-4-hydroxy-5-polyprenylbenzoate + S-Adenosyl-L-homocysteine (R08771, EC 2.1.1.114). Catalysed by polyprenyldihydroxybenzoate methyltransferase / 3-demethylubiquinol 3-O-methyltransferase: C5L36_0C07580.
Step 4: 3-Methoxy-4-hydroxy-5-polyprenylbenzoate <=> 2-Polyprenyl-6-methoxyphenol. 3-Methoxy-4-hydroxy-5-polyprenylbenzoate <=> 2-Polyprenyl-6-methoxyphenol + CO2 (R08772, EC 4.1.1.130). Catalysed by 4-hydroxy-3-methoxy-5-polyprenylbenzoate decarboxylase: C5L36_0A06510.
Step 5: 2-Polyprenyl-6-methoxyphenol <=> 2-Methoxy-6-all-trans-polyprenyl-1,4-benzoquinol. 2-Polyprenyl-6-methoxyphenol + 2 Reduced [2Fe-2S] ferredoxin + Oxygen + 2 H+ <=> 2-Methoxy-6-all-trans-polyprenyl-1,4-benzoquinol + 2 Oxidized [2Fe-2S] ferredoxin + H2O (R13426, EC 1.14.15.46). Catalysed by 4-hydroxy-3-polyprenylbenzoate 5-hydroxylase / 2-methoxy-6-polyprenylphenol 4-hydroxylase: C5L36_0B03390.
Step 6: 2-Methoxy-6-all-trans-polyprenyl-1,4-benzoquinol <=> 5-Methoxy-2-methyl-3-(all-trans-polyprenyl)benzene-1,4-diol. S-Adenosyl-L-methionine + 2-Methoxy-6-all-trans-polyprenyl-1,4-benzoquinol <=> S-Adenosyl-L-homocysteine + 5-Methoxy-2-methyl-3-(all-trans-polyprenyl)benzene-1,4-diol (R09737, EC 2.1.1.201). Catalysed by 2-methoxy-6-polyprenyl-1,4-benzoquinol methylase: C5L36_0C02760.
Step 7: 5-Methoxy-2-methyl-3-(all-trans-polyprenyl)benzene-1,4-diol => 2-Polyprenyl-3-methyl-6-methoxy-1,4-benzoquinone. Reaction R13456. No gene is listed for this step.
Step 8: 2-Polyprenyl-3-methyl-6-methoxy-1,4-benzoquinone <=> 2-Polyprenyl-3-methyl-5-hydroxy-6-methoxy-1,4-benzoquinone. Reaction R13408. No gene is listed for this step.
Step 9: 2-Polyprenyl-3-methyl-5-hydroxy-6-methoxy-1,4-benzoquinone <=> Ubiquinone. 2-Polyprenyl-3-methyl-5-hydroxy-6-methoxy-1,4-benzoquinone + S-Adenosyl-L-methionine <=> Ubiquinone + S-Adenosyl-L-homocysteine (R08781, EC 2.1.1.64). Catalysed by polyprenyldihydroxybenzoate methyltransferase / 3-demethylubiquinol 3-O-methyltransferase: C5L36_0C07580.

De novo pyrimidine biosynthesis, glutamine (+ PRPP) => UMP (module M00051, complete in this genome):
Step 1: L-Glutamine <=> Carbamoyl phosphate. 2 ATP + L-Glutamine + HCO3- + H2O <=> 2 ADP + Orthophosphate + L-Glutamate + Carbamoyl phosphate (R00575, EC 6.3.5.5). Catalysed by carbamoyl-phosphate synthase large subunit: C5L36_0E00620; carbamoyl-phosphate synthase small subunit: C5L36_0D05050; carbamoyl-phosphate synthase / aspartate carbamoyltransferase: C5L36_0C03730.
Step 2: Carbamoyl phosphate <=> N-Carbamoyl-L-aspartate. Carbamoyl phosphate + L-Aspartate <=> Orthophosphate + N-Carbamoyl-L-aspartate (R01397, EC 2.1.3.2). Catalysed by carbamoyl-phosphate synthase / aspartate carbamoyltransferase: C5L36_0C03730.
Step 3: N-Carbamoyl-L-aspartate <=> (S)-Dihydroorotate. (S)-Dihydroorotate + H2O <=> N-Carbamoyl-L-aspartate (R01993, EC 3.5.2.3). Catalysed by dihydroorotase: C5L36_0B11440.
Step 4: (S)-Dihydroorotate <=> Orotate. (S)-Dihydroorotate + Quinone <=> Orotate + Hydroquinone (R01868, EC 1.3.5.2). Catalysed by dihydroorotate dehydrogenase: C5L36_0A08910.
Step 5: Orotate + 5-Phospho-alpha-D-ribose 1-diphosphate <=> Orotidine 5'-phosphate. Orotidine 5'-phosphate + Diphosphate <=> Orotate + 5-Phospho-alpha-D-ribose 1-diphosphate (R01870, EC 2.4.2.10). Catalysed by orotate phosphoribosyltransferase: C5L36_0C05030.
Step 6: Orotidine 5'-phosphate <=> UMP. Orotidine 5'-phosphate <=> UMP + CO2 (R00965, EC 4.1.1.23). Catalysed by orotidine-5'-phosphate decarboxylase: C5L36_0B05730.

Glyoxylate cycle (module M00012, complete in this genome):
Step 1: Acetyl-CoA + Oxaloacetate <=> Citrate. Reaction R00351 (C5L36_0A01330), as in step 1 of module M00009.
Step 2: Citrate <=> cis-Aconitate. Reaction R01325 (C5L36_0C08340), as in step 2 of module M00009.
Step 3: cis-Aconitate <=> Isocitrate. Reaction R01900 (C5L36_0C08340), as in step 2 of module M00009.
Step 4: Isocitrate <=> Glyoxylate. Isocitrate <=> Succinate + Glyoxylate (R00479, EC 4.1.3.1). Catalysed by isocitrate/methylisocitrate lyase: C5L36_0B10830.
Step 5: Acetyl-CoA + Glyoxylate <=> (S)-Malate. (S)-Malate + CoA <=> Acetyl-CoA + H2O + Glyoxylate (R00472, EC 2.3.3.9). Catalysed by malate synthase: C5L36_0E02440.
Step 6: (S)-Malate <=> Oxaloacetate. Reaction R00342 (C5L36_0A07350, C5L36_0A12710, C5L36_0E04340), as in step 10 of module M00009.

Pyrimidine deoxyribonucleotide biosynthesis, UDP => dTTP (module M00938, complete in this genome):
Step 1: UDP <=> dUDP. Reaction R02018 (C5L36_0A12560, C5L36_0D03490, C5L36_0A10760), as in step 7 of module M00053.
Step 2: dUDP <=> dUTP. Reaction R02331 (C5L36_0A12450), as in step 8 of module M00053.
Step 3: dUTP <=> dUMP. dUTP + H2O <=> dUMP + Diphosphate (R02100, EC 3.6.1.23). Catalysed by dUTP diphosphatase: C5L36_0A07060.
Step 4: dUMP <=> dTMP. dUMP + 5,10-Methylenetetrahydrofolate <=> Dihydrofolate + dTMP (R02101, EC 2.1.1.45). Catalysed by thymidylate synthase: C5L36_0B08140.
Step 5: dTMP <=> dTDP. ATP + dTMP <=> ADP + dTDP (R02094, EC 2.7.4.9). Catalysed by dTMP kinase: C5L36_0C04590.
Step 6: dTDP <=> dTTP. ATP + dTDP <=> ADP + dTTP (R02093, EC 2.7.4.6). Catalysed by nucleoside-diphosphate kinase: C5L36_0A12450.

Thiamine biosynthesis, pyridoxal-5P => TMP/thiamine/TPP (module M00898, complete in this genome):
Step 1: Glycine + NAD+ <=> ADP-5-ethyl-4-methylthiazole-2-carboxylate. NAD+ + Glycine + [Protein]-L-cysteine <=> ADP-5-ethyl-4-methylthiazole-2-carboxylate + Nicotinamide + [Protein]-dehydroalanine + 3 H2O (R10685, EC 2.4.2.60). Catalysed by cysteine-dependent adenosine diphosphate thiazole synthase: C5L36_0C00170.
Step 2: ADP-5-ethyl-4-methylthiazole-2-carboxylate <=> 2-(2-Carboxy-4-methylthiazol-5-yl)ethyl phosphate. Reaction R10711. No gene is listed for this step.
Step 3: New starting compound: Pyridoxal phosphate <=> 4-Amino-2-methyl-5-(phosphooxymethyl)pyrimidine. Pyridoxal phosphate + L-Histidine <=> 4-Amino-2-methyl-5-(phosphooxymethyl)pyrimidine (R10686). Catalysed by pyrimidine precursor biosynthesis enzyme: C5L36_0C00160.
Step 4: 4-Amino-2-methyl-5-(phosphooxymethyl)pyrimidine <=> 4-Amino-5-hydroxymethyl-2-methylpyrimidine diphosphate. ATP + 4-Amino-2-methyl-5-(phosphooxymethyl)pyrimidine <=> ADP + 4-Amino-5-hydroxymethyl-2-methylpyrimidine diphosphate (R04509, EC 2.7.4.7). Catalysed by hydroxymethylpyrimidine/phosphomethylpyrimidine kinase / thiaminase: C5L36_0B08980.
Step 5: 4-Amino-5-hydroxymethyl-2-methylpyrimidine diphosphate + 2-(2-Carboxy-4-methylthiazol-5-yl)ethyl phosphate <=> Thiamin monophosphate. 4-Amino-5-hydroxymethyl-2-methylpyrimidine diphosphate + 2-(2-Carboxy-4-methylthiazol-5-yl)ethyl phosphate <=> Thiamin monophosphate + Diphosphate + CO2 (R10712, EC 2.5.1.3). Catalysed by thiamine-phosphate diphosphorylase / hydroxyethylthiazole kinase: C5L36_0B08970.
Step 6: Thiamin monophosphate <=> Thiamine. Thiamin monophosphate + H2O <=> Thiamine + Orthophosphate (R02135, EC 3.1.3.1, 3.1.3.2). Catalysed by alkaline phosphatase: C5L36_0A07510; low molecular weight phosphotyrosine protein phosphatase: C5L36_0D02720.
Step 7: Thiamine <=> Thiamin diphosphate. ATP + Thiamine <=> AMP + Thiamin diphosphate (R00619, EC 2.7.6.2). Catalysed by thiamine pyrophosphokinase: C5L36_0B11710.

Guanine ribonucleotide biosynthesis, IMP => GDP,GTP (module M00050, complete in this genome):
Step 1: IMP <=> Xanthosine 5'-phosphate. IMP + NAD+ + H2O <=> Xanthosine 5'-phosphate + NADH + H+ (R01130, EC 1.1.1.205). Catalysed by IMP dehydrogenase: C5L36_0A04350, C5L36_0E03200.
Step 2: Xanthosine 5'-phosphate <=> GMP. ATP + Xanthosine 5'-phosphate + Ammonia <=> AMP + Diphosphate + GMP (R01230, EC 6.3.5.2). Catalysed by GMP synthase (glutamine-hydrolysing): C5L36_0C04600. Alternatively: ATP + Xanthosine 5'-phosphate + L-Glutamine + H2O <=> AMP + Diphosphate + GMP + L-Glutamate (R01231, EC 6.3.5.2). Catalysed by GMP synthase (glutamine-hydrolysing): C5L36_0C04600.
Step 3: GMP <=> GDP. ATP + GMP <=> ADP + GDP (R00332, EC 2.7.4.8). Catalysed by guanylate kinase: C5L36_0C07250.
Step 4: GDP <=> GTP. ATP + GDP <=> ADP + GTP (R00330, EC 2.7.4.6). Catalysed by nucleoside-diphosphate kinase: C5L36_0A12450.

Pyrimidine ribonucleotide biosynthesis, UMP => UDP/UTP,CDP/CTP (module M00052, complete in this genome):
Step 1: UMP <=> UDP. ATP + UMP <=> ADP + UDP (R00158, EC 2.7.4.14). Catalysed by UMP-CMP kinase: C5L36_0B03160, C5L36_0B03170.
Step 2: UDP <=> UTP. ATP + UDP <=> ADP + UTP (R00156, EC 2.7.4.6). Catalysed by nucleoside-diphosphate kinase: C5L36_0A12450.
Step 3: UTP <=> CTP. ATP + UTP + Ammonia <=> ADP + Orthophosphate + CTP (R00571, EC 6.3.4.2). Catalysed by CTP synthase: C5L36_0A08960. Alternatively: ATP + UTP + L-Glutamine + H2O <=> ADP + Orthophosphate + CTP + L-Glutamate (R00573, EC 6.3.4.2). Catalysed by CTP synthase: C5L36_0A08960.
Step 4: CTP <=> CDP. ATP + CDP <=> ADP + CTP (R00570, EC 2.7.4.6). Catalysed by nucleoside-diphosphate kinase: C5L36_0A12450.

C1-unit interconversion, eukaryotes (module M00141, complete in this genome):
Step 1: Tetrahydrofolate <=> 5,10-Methylenetetrahydrofolate. 5,10-Methylenetetrahydrofolate + Glycine + H2O <=> Tetrahydrofolate + L-Serine (R00945, EC 2.1.2.1). Catalysed by glycine hydroxymethyltransferase: C5L36_0B04660, C5L36_0C06620.
Step 2: 5,10-Methylenetetrahydrofolate <=> 5,10-Methenyltetrahydrofolate. 5,10-Methylenetetrahydrofolate + NADP+ <=> 5,10-Methenyltetrahydrofolate + NADPH (R01220, EC 1.5.1.5). Catalysed by methylenetetrahydrofolate dehydrogenase (NADP+) / methenyltetrahydrofolate cyclohydrolase / formyltetrahydrofolate synthetase: C5L36_0A01550, C5L36_0B04390. Alternatively: 5,10-Methylenetetrahydrofolate + NAD+ <=> 5,10-Methenyltetrahydrofolate + NADH (R01218, EC 1.5.1.15). Catalysed by methylenetetrahydrofolate dehydrogenase (NAD+): C5L36_0C00260.
Step 3: 5,10-Methenyltetrahydrofolate <=> 10-Formyltetrahydrofolate. 5,10-Methenyltetrahydrofolate + H2O <=> 10-Formyltetrahydrofolate + H+ (R01655, EC 3.5.4.9). Catalysed by methylenetetrahydrofolate dehydrogenase (NADP+) / methenyltetrahydrofolate cyclohydrolase / formyltetrahydrofolate synthetase: C5L36_0A01550, C5L36_0B04390.
Step 4: 10-Formyltetrahydrofolate <=> Tetrahydrofolate. Tetrahydrofolate + Formate + ATP <=> ADP + Orthophosphate + 10-Formyltetrahydrofolate (R00943, EC 6.3.4.3). Catalysed by methylenetetrahydrofolate dehydrogenase (NADP+) / methenyltetrahydrofolate cyclohydrolase / formyltetrahydrofolate synthetase: C5L36_0A01550, C5L36_0B04390.

Coenzyme A biosynthesis, pantothenate => CoA (module M00120, complete in this genome):
Step 1: Pantothenate <=> D-4'-Phosphopantothenate. ATP + Pantothenate <=> ADP + D-4'-Phosphopantothenate (R03018, EC 2.7.1.33). Catalysed by type II pantothenate kinase: C5L36_0E01350.
Step 2: D-4'-Phosphopantothenate <=> (R)-4'-Phosphopantothenoyl-L-cysteine. ATP + D-4'-Phosphopantothenate + L-Cysteine <=> AMP + Diphosphate + (R)-4'-Phosphopantothenoyl-L-cysteine (R04230, EC 6.3.2.51). Catalysed by phosphopantothenate---cysteine ligase (ATP): C5L36_0A10970.
Step 3: (R)-4'-Phosphopantothenoyl-L-cysteine <=> Pantetheine 4'-phosphate. (R)-4'-Phosphopantothenoyl-L-cysteine <=> Pantetheine 4'-phosphate + CO2 (R03269, EC 4.1.1.36). Catalysed by phosphopantothenoylcysteine decarboxylase: C5L36_0D02520.
Step 4: Pantetheine 4'-phosphate <=> Dephospho-CoA. ATP + Pantetheine 4'-phosphate <=> Diphosphate + Dephospho-CoA (R03035, EC 2.7.7.3). Catalysed by pantetheine-phosphate adenylyltransferase: C5L36_0B05190.
Step 5: Dephospho-CoA <=> CoA. ATP + Dephospho-CoA <=> ADP + CoA (R00130, EC 2.7.1.24). Catalysed by dephospho-CoA kinase: C5L36_0B06900.

Pantothenate biosynthesis, 2-oxoisovalerate/spermine => pantothenate (module M00913, complete in this genome):
Step 1: 3-Methyl-2-oxobutanoic acid <=> 2-Dehydropantoate. 5,10-Methylenetetrahydrofolate + 3-Methyl-2-oxobutanoic acid + H2O <=> Tetrahydrofolate + 2-Dehydropantoate (R01226, EC 2.1.2.11). Catalysed by 3-methyl-2-oxobutanoate hydroxymethyltransferase: C5L36_0D02550.
Step 2: 2-Dehydropantoate <=> (R)-Pantoate. (R)-Pantoate + NADP+ <=> 2-Dehydropantoate + NADPH + H+ (R02472, EC 1.1.1.169). Catalysed by 2-dehydropantoate 2-reductase: C5L36_0A04600.
Step 3: New starting compound: Spermine <=> 3-Aminopropanal. Spermine + Oxygen + H2O <=> Spermidine + 3-Aminopropanal + Hydrogen peroxide (R09076, EC 1.5.3.17). Catalysed by polyamine oxidase: C5L36_0A11360, C5L36_0E03350, C5L36_0E04060.
Step 4: 3-Aminopropanal <=> beta-Alanine. 3-Aminopropanal + NAD+ + H2O <=> beta-Alanine + NADH + H+ (R00904, EC 1.2.1.3). Catalysed by aldehyde dehydrogenase (NAD+): C5L36_0C02880, C5L36_0C06970, C5L36_0C08090, C5L36_0C09380, C5L36_0D00110, C5L36_0E03210.
Step 5: (R)-Pantoate + beta-Alanine <=> Pantothenate. ATP + (R)-Pantoate + beta-Alanine <=> AMP + Diphosphate + Pantothenate (R02473, EC 6.3.2.1). Catalysed by pantoate--beta-alanine ligase: C5L36_0C00240.

GABA (gamma-Aminobutyrate) shunt (module M00027, complete in this genome):
Step 1: L-Glutamate <=> 4-Aminobutanoate. L-Glutamate <=> 4-Aminobutanoate + CO2 (R00261, EC 4.1.1.15). Catalysed by glutamate decarboxylase: C5L36_0B00390, C5L36_0B11610.
Step 2: 4-Aminobutanoate <=> Succinate semialdehyde. 4-Aminobutanoate + 2-Oxoglutarate <=> Succinate semialdehyde + L-Glutamate (R01648, EC 2.6.1.19). Catalysed by 4-aminobutyrate aminotransferase / (S)-3-amino-2-methylpropionate transaminase: C5L36_0C06340, C5L36_0E03640.
Step 3: Succinate semialdehyde <=> Succinate. Succinate semialdehyde + NAD+ + H2O <=> Succinate + NADH + H+ (R00713, EC 1.2.1.16). Catalysed by succinate-semialdehyde dehydrogenase / glutarate-semialdehyde dehydrogenase: C5L36_0B11280, C5L36_0B12100. Alternatively: Succinate semialdehyde + NADP+ + H2O <=> Succinate + NADPH + H+ (R00714, EC 1.2.1.16, 1.2.1.79). Catalysed by succinate-semialdehyde dehydrogenase / glutarate-semialdehyde dehydrogenase: C5L36_0B11280, C5L36_0B12100.

Adenine ribonucleotide biosynthesis, IMP => ADP,ATP (module M00049, complete in this genome):
Step 1: IMP <=> N6-(1,2-Dicarboxyethyl)-AMP. GTP + IMP + L-Aspartate <=> GDP + Orthophosphate + N6-(1,2-Dicarboxyethyl)-AMP (R01135, EC 6.3.4.4). Catalysed by adenylosuccinate synthase: C5L36_0B02840.
Step 2: N6-(1,2-Dicarboxyethyl)-AMP <=> AMP. N6-(1,2-Dicarboxyethyl)-AMP <=> Fumarate + AMP (R01083, EC 4.3.2.2). Catalysed by adenylosuccinate lyase: C5L36_0A02440.
Step 3: AMP => ADP. ATP + AMP <=> 2 ADP (R00127, EC 2.7.4.3). Catalysed by adenylate kinase: C5L36_0A09940; adenylate kinase: C5L36_0A01930. Alternatively: Nucleoside triphosphate + AMP <=> NDP + ADP (R00333, EC 2.7.4.10). Catalysed by nucleoside-triphosphate--adenylate kinase: C5L36_0A01320.
Step 4: ADP <=> ATP. ATP + NDP <=> ADP + Nucleoside triphosphate (R00331, EC 2.7.4.6). Catalysed by nucleoside-diphosphate kinase: C5L36_0A12450.

Assimilatory sulfate reduction, sulfate => H2S (module M00176, complete in this genome):
Step 1: Sulfate <=> Adenylyl sulfate. ATP + Sulfate <=> Diphosphate + Adenylyl sulfate (R00529, EC 2.7.7.4). Catalysed by sulfate adenylyltransferase: C5L36_0C09290.
Step 2: Adenylyl sulfate <=> 3'-Phosphoadenylyl sulfate. ATP + Adenylyl sulfate <=> ADP + 3'-Phosphoadenylyl sulfate (R00509, EC 2.7.1.25). Catalysed by adenylylsulfate kinase: C5L36_0B02290.
Step 3: 3'-Phosphoadenylyl sulfate <=> Sulfite. Thioredoxin + 3'-Phosphoadenylyl sulfate <=> Thioredoxin disulfide + Sulfite + Adenosine 3',5'-bisphosphate (R02021, EC 1.8.4.8). Catalysed by phosphoadenosine phosphosulfate reductase: C5L36_0D03690.
Step 4: Sulfite <=> Hydrogen sulfide. Hydrogen sulfide + 3 NADP+ + 3 H2O <=> Sulfite + 3 NADPH + 3 H+ (R00858, EC 1.8.1.2). Catalysed by sulfite reductase (NADPH) flavoprotein alpha-component: C5L36_0A03430; sulfite reductase (NADPH) hemoprotein beta-component: C5L36_0B12340.

Glycine cleavage system (module M00621, complete in this genome):
Step 1: Glycine + Lipoylprotein <=> [Protein]-S8-aminomethyldihydrolipoyllysine + CO2 (R03425, EC 1.4.4.2). Catalysed by glycine cleavage system P protein (glycine dehydrogenase): C5L36_0C05860.
Step 2: [Protein]-S8-aminomethyldihydrolipoyllysine + Tetrahydrofolate <=> Dihydrolipoylprotein + 5,10-Methylenetetrahydrofolate + Ammonia (R04125, EC 2.1.2.10). Catalysed by glycine cleavage system T protein (aminomethyltransferase): C5L36_0A08520.
Step 3: Dihydrolipoylprotein <=> Lipoylprotein. Dihydrolipoylprotein + NAD+ <=> Lipoylprotein + NADH + H+ (R03815, EC 1.8.1.4). Catalysed by dihydrolipoyl dehydrogenase: C5L36_0A06300.
Step 4: From the substrate of step 2: Glycine + Tetrahydrofolate <=> Ammonia + 5,10-Methylenetetrahydrofolate. Glycine + Tetrahydrofolate + NAD+ <=> 5,10-Methylenetetrahydrofolate + Ammonia + CO2 + NADH + H+ (R01221, EC 1.4.1.27). Catalysed by glycine cleavage system P protein (glycine dehydrogenase): C5L36_0C05860; dihydrolipoyl dehydrogenase: C5L36_0A06300; glycine cleavage system T protein (aminomethyltransferase): C5L36_0A08520; glycine cleavage system H protein: C5L36_0A07580.

Leucine biosynthesis, 2-oxoisovalerate => 2-oxoisocaproate (module M00432, complete in this genome):
Step 1: 3-Methyl-2-oxobutanoic acid + Acetyl-CoA <=> alpha-Isopropylmalate. alpha-Isopropylmalate + CoA <=> Acetyl-CoA + 3-Methyl-2-oxobutanoic acid + H2O (R01213, EC 2.3.3.13). Catalysed by 2-isopropylmalate synthase: C5L36_0C01090, C5L36_0D05520.
Step 2: alpha-Isopropylmalate => (2R,3S)-3-Isopropylmalate. alpha-Isopropylmalate <=> 2-Isopropylmaleate + H2O (R03968, EC 4.2.1.33). Catalysed by 3-isopropylmalate dehydratase: C5L36_0B06020. Then: (2R,3S)-3-Isopropylmalate <=> 2-Isopropylmaleate + H2O (R04001, EC 4.2.1.33). Catalysed by 3-isopropylmalate dehydratase: C5L36_0B06020.
Step 3: (2R,3S)-3-Isopropylmalate <=> 4-Methyl-2-oxopentanoate. (2R,3S)-3-Isopropylmalate + NAD+ <=> (2S)-2-Isopropyl-3-oxosuccinate + NADH + H+ (R04426, EC 1.1.1.85). Catalysed by 3-isopropylmalate dehydrogenase: C5L36_0C07920. Then: 4-Methyl-2-oxopentanoate + CO2 <=> (2S)-2-Isopropyl-3-oxosuccinate (R01652). Non-enzymatic.

Fatty acid biosynthesis, initiation (module M00082, complete in this genome):
Step 1: Acetyl-CoA <=> Malonyl-CoA. ATP + Acetyl-CoA + HCO3- <=> ADP + Orthophosphate + Malonyl-CoA (R00742, EC 6.4.1.2). Catalysed by acetyl-CoA carboxylase / biotin carboxylase 1: C5L36_0C09260.
Step 2: Malonyl-CoA <=> Malonyl-[acyl-carrier protein]. Malonyl-CoA + Acyl-carrier protein <=> CoA + Malonyl-[acyl-carrier protein] (R01626, EC 2.3.1.39, 2.3.1.86). Catalysed by [acyl-carrier-protein] S-malonyltransferase: C5L36_0B08570; fatty acid synthase subunit beta, fungi type: C5L36_0A10650.
Step 3: From the substrate of step 1: Acetyl-CoA <=> Acetyl-[acyl-carrier protein]. Acetyl-CoA + Acyl-carrier protein <=> CoA + Acetyl-[acyl-carrier protein] (R01624, EC 2.3.1.86). Catalysed by fatty acid synthase subunit beta, fungi type: C5L36_0A10650.
Step 4: Acetyl-[acyl-carrier protein] + Malonyl-[acyl-carrier protein] <=> Acetoacetyl-[acp]. Reaction R04355 (C5L36_0C07500, C5L36_0A07460), as in step 1 of module M00083.

Ceramide biosynthesis (module M00094, complete in this genome):
Step 1: Palmitoyl-CoA + L-Serine <=> 3-Dehydrosphinganine. Palmitoyl-CoA + L-Serine <=> 3-Dehydrosphinganine + CoA + CO2 (R01281, EC 2.3.1.50). Catalysed by serine palmitoyltransferase: C5L36_0A07720, C5L36_0E02180.
Step 2: 3-Dehydrosphinganine <=> Sphinganine. Sphinganine + NADP+ <=> 3-Dehydrosphinganine + NADPH + H+ (R02978, EC 1.1.1.102). Catalysed by 3-dehydrosphinganine reductase: C5L36_0B01930.
Step 3: Sphinganine <=> Dihydroceramide. Acyl-CoA + Sphinganine <=> CoA + Dihydroceramide (R06517, EC 2.3.1.297). Catalysed by very-long-chain ceramide synthase: C5L36_0C04220, C5L36_0C05500.
Step 4: Dihydroceramide <=> N-Acylsphingosine. Dihydroceramide + 2 Ferrocytochrome b5 + Oxygen + 2 H+ <=> N-Acylsphingosine + 2 Ferricytochrome b5 + 2 H2O (R06519, EC 1.14.19.17). Catalysed by sphingolipid 4-desaturase/C4-monooxygenase: C5L36_0B01370.

UDP-GlcNAc biosynthesis, eukaryotes, Fru-6P => UDP-GlcNAc (module M00892, complete in this genome):
Step 1: D-Fructose 6-phosphate <=> D-Glucosamine 6-phosphate. L-Glutamine + D-Fructose 6-phosphate <=> L-Glutamate + D-Glucosamine 6-phosphate (R00768, EC 2.6.1.16). Catalysed by glutamine---fructose-6-phosphate transaminase (isomerizing): C5L36_0E02390.
Step 2: D-Glucosamine 6-phosphate <=> N-Acetyl-D-glucosamine 6-phosphate. Acetyl-CoA + D-Glucosamine 6-phosphate <=> CoA + N-Acetyl-D-glucosamine 6-phosphate (R02058, EC 2.3.1.4). Catalysed by glucosamine-phosphate N-acetyltransferase: C5L36_0B07670.
Step 3: N-Acetyl-D-glucosamine 6-phosphate <=> N-Acetyl-alpha-D-glucosamine 1-phosphate (R08193, EC 5.4.2.3). Catalysed by phosphoacetylglucosamine mutase: C5L36_0A01370.
Step 4: N-Acetyl-alpha-D-glucosamine 1-phosphate <=> UDP-N-acetyl-alpha-D-glucosamine. UTP + N-Acetyl-alpha-D-glucosamine 1-phosphate <=> Diphosphate + UDP-N-acetyl-alpha-D-glucosamine (R00416, EC 2.7.7.23). Catalysed by UDP-N-acetylglucosamine/UDP-N-acetylgalactosamine diphosphorylase: C5L36_0A11350.

Proline metabolism (module M00972, complete in this genome):
Step 1: L-Ornithine <=> L-Glutamate 5-semialdehyde. L-Ornithine + 2-Oxoglutarate <=> L-Glutamate 5-semialdehyde + L-Glutamate (R00667, EC 2.6.1.13). Catalysed by ornithine--oxo-acid transaminase: C5L36_0D02330.
Step 2: L-Glutamate 5-semialdehyde <=> (S)-1-Pyrroline-5-carboxylate. L-Glutamate 5-semialdehyde <=> (S)-1-Pyrroline-5-carboxylate + H2O (R03314). Non-enzymatic.
Step 3: (S)-1-Pyrroline-5-carboxylate <=> L-Proline. L-Proline + NAD+ <=> (S)-1-Pyrroline-5-carboxylate + NADH + H+ (R01248, EC 1.5.1.2). Catalysed by pyrroline-5-carboxylate reductase: C5L36_0C10780. Alternatively: L-Proline + NADP+ <=> (S)-1-Pyrroline-5-carboxylate + NADPH + H+ (R01251, EC 1.5.1.2). Catalysed by pyrroline-5-carboxylate reductase: C5L36_0C10780.
Step 4: L-Proline <=> (S)-1-Pyrroline-5-carboxylate. L-Proline + Quinone <=> (S)-1-Pyrroline-5-carboxylate + Hydroquinone (R01253, EC 1.5.5.2). Catalysed by proline dehydrogenase: C5L36_0B07870.

Serine biosynthesis, glycerate-3P => serine (module M00020, complete in this genome):
Step 1: 3-Phospho-D-glycerate <=> 3-Phosphonooxypyruvate. 3-Phospho-D-glycerate + NAD+ <=> 3-Phosphonooxypyruvate + NADH + H+ (R01513, EC 1.1.1.95). Catalysed by D-3-phosphoglycerate dehydrogenase / 2-oxoglutarate reductase: C5L36_0A09400.
Step 2: 3-Phosphonooxypyruvate <=> O-Phospho-L-serine. O-Phospho-L-serine + 2-Oxoglutarate <=> 3-Phosphonooxypyruvate + L-Glutamate (R04173, EC 2.6.1.52). Catalysed by phosphoserine aminotransferase: C5L36_0D02050.
Step 3: O-Phospho-L-serine <=> L-Serine. O-Phospho-L-serine + H2O <=> L-Serine + Orthophosphate (R00582, EC 3.1.3.3). Catalysed by phosphoserine phosphatase: C5L36_0B06340.

Phenylalanine biosynthesis, chorismate => phenylpyruvate => phenylalanine (module M00024, complete in this genome):
Step 1: Chorismate <=> Prephenate (R01715, EC 5.4.99.5). Catalysed by chorismate mutase: C5L36_0C09510.
Step 2: Prephenate <=> Phenylpyruvate. Prephenate <=> Phenylpyruvate + H2O + CO2 (R01373, EC 4.2.1.51). Catalysed by prephenate dehydratase: C5L36_0B02240.
Step 3: Phenylpyruvate <=> L-Phenylalanine. L-Phenylalanine + 2-Oxoglutarate <=> Phenylpyruvate + L-Glutamate (R00694, EC 2.6.1.1, 2.6.1.5, 2.6.1.57, 2.6.1.9). Catalysed by histidinol-phosphate aminotransferase: C5L36_0B07270; aromatic amino acid aminotransferase I / 2-aminoadipate transaminase: C5L36_0A12110, C5L36_0E01100; aromatic amino acid aminotransferase II: C5L36_0E05810, C5L36_0E05820; aspartate aminotransferase, cytoplasmic: C5L36_0A01090; aspartate aminotransferase, mitochondrial: C5L36_0B06490.

Tyrosine biosynthesis, chorismate => HPP => tyrosine (module M00025, complete in this genome):
Step 1: Chorismate <=> Prephenate. Reaction R01715 (C5L36_0C09510), as in step 1 of module M00024.
Step 2: Prephenate <=> 3-(4-Hydroxyphenyl)pyruvate. Prephenate + NADP+ <=> 3-(4-Hydroxyphenyl)pyruvate + CO2 + NADPH + H+ (R01730, EC 1.3.1.13). Catalysed by prephenate dehydrogenase (NADP+): C5L36_0B09140.
Step 3: 3-(4-Hydroxyphenyl)pyruvate <=> L-Tyrosine. L-Tyrosine + 2-Oxoglutarate <=> 3-(4-Hydroxyphenyl)pyruvate + L-Glutamate (R00734, EC 2.6.1.1, 2.6.1.5, 2.6.1.57, 2.6.1.9). Catalysed by histidinol-phosphate aminotransferase: C5L36_0B07270; aromatic amino acid aminotransferase I / 2-aminoadipate transaminase: C5L36_0A12110, C5L36_0E01100; aromatic amino acid aminotransferase II: C5L36_0E05810, C5L36_0E05820; aspartate aminotransferase, cytoplasmic: C5L36_0A01090; aspartate aminotransferase, mitochondrial: C5L36_0B06490.

C10-C20 isoprenoid biosynthesis, non-plant eukaryotes (module M00367, complete in this genome):
Step 1: Dimethylallyl diphosphate + Isopentenyl diphosphate <=> Geranyl diphosphate. Dimethylallyl diphosphate + Isopentenyl diphosphate <=> Diphosphate + Geranyl diphosphate (R01658, EC 2.5.1.1). Catalysed by farnesyl diphosphate synthase: C5L36_0E03560; geranylgeranyl diphosphate synthase, type III: C5L36_0C02280.
Step 2: Geranyl diphosphate + Isopentenyl diphosphate <=> trans,trans-Farnesyl diphosphate. Geranyl diphosphate + Isopentenyl diphosphate <=> Diphosphate + trans,trans-Farnesyl diphosphate (R02003, EC 2.5.1.10). Catalysed by farnesyl diphosphate synthase: C5L36_0E03560; geranylgeranyl diphosphate synthase, type III: C5L36_0C02280.
Step 3: trans,trans-Farnesyl diphosphate + Isopentenyl diphosphate <=> Geranylgeranyl diphosphate. trans,trans-Farnesyl diphosphate + Isopentenyl diphosphate <=> Diphosphate + Geranylgeranyl diphosphate (R02061, EC 2.5.1.29). Catalysed by geranylgeranyl diphosphate synthase, type III: C5L36_0C02280.

Proline biosynthesis, glutamate => proline (module M00015, complete in this genome):
Step 1: L-Glutamate <=> L-Glutamyl 5-phosphate. ATP + L-Glutamate <=> ADP + L-Glutamyl 5-phosphate (R00239, EC 2.7.2.11). Catalysed by glutamate 5-kinase: C5L36_0B07370.
Step 2: L-Glutamyl 5-phosphate <=> L-Glutamate 5-semialdehyde. L-Glutamate 5-semialdehyde + Orthophosphate + NADP+ <=> L-Glutamyl 5-phosphate + NADPH + H+ (R03313, EC 1.2.1.41). Catalysed by glutamate-5-semialdehyde dehydrogenase: C5L36_0E01910.
Step 3: L-Glutamate 5-semialdehyde <=> (S)-1-Pyrroline-5-carboxylate. L-Glutamate 5-semialdehyde <=> (S)-1-Pyrroline-5-carboxylate + H2O (R03314). Non-enzymatic.
Step 4: (S)-1-Pyrroline-5-carboxylate <=> L-Proline. Reaction R01251 (C5L36_0C10780), as in step 3 of module M00972.

Acylglycerol degradation (module M00098, complete in this genome):
Step 1: Triacylglycerol <=> 1,2-Diacyl-sn-glycerol. Triacylglycerol + H2O <=> 1,2-Diacyl-sn-glycerol + Fatty acid (R02250, EC 3.1.1.3). Catalysed by triacylglycerol lipase: C5L36_0B06560; TAG lipase / steryl ester hydrolase / phospholipase A2 / LPA acyltransferase: C5L36_0B11370; TAG lipase / lysophosphatidylethanolamine acyltransferase: C5L36_0A02540; lipase ATG15: C5L36_0C09190.
Step 2: 1,2-Diacyl-sn-glycerol <=> 1-Acylglycerol. 1,2-Diacyl-sn-glycerol + H2O <=> 1-Acylglycerol + Fatty acid (R02687, EC 3.1.1.3). Catalysed by triacylglycerol lipase: C5L36_0B06560; TAG lipase / steryl ester hydrolase / phospholipase A2 / LPA acyltransferase: C5L36_0B11370; TAG lipase / lysophosphatidylethanolamine acyltransferase: C5L36_0A02540; lipase ATG15: C5L36_0C09190.
Step 3: 1-Acylglycerol <=> Glycerol. 1-Acylglycerol + H2O <=> Glycerol + Fatty acid (R01351, EC 3.1.1.23). Catalysed by acylglycerol lipase: C5L36_0C07620.

UDP-Glc biosynthesis, Glc => UDP-Glc (module M00549, complete in this genome):
Step 1: alpha-D-Glucose <=> alpha-D-Glucose 6-phosphate. Reaction R01786 (C5L36_0B08820, C5L36_0C00280, C5L36_0D03070, C5L36_0D05250), as in step 1 of module M00001.
Step 2: alpha-D-Glucose 6-phosphate <=> D-Glucose 1-phosphate. D-Glucose 1-phosphate <=> alpha-D-Glucose 6-phosphate (R00959, EC 5.4.2.2). Catalysed by phosphoglucomutase: C5L36_0B06500, C5L36_0C01880.
Step 3: D-Glucose 1-phosphate <=> UDP-glucose. UTP + D-Glucose 1-phosphate <=> Diphosphate + UDP-glucose (R00289, EC 2.7.7.9). Catalysed by UTP--glucose-1-phosphate uridylyltransferase: C5L36_0B08750.

Phosphatidylcholine (PC) biosynthesis, choline => PC (module M00090, complete in this genome):
Step 1: Choline <=> Choline phosphate. ATP + Choline <=> ADP + Choline phosphate (R01021, EC 2.7.1.32). Catalysed by choline kinase: C5L36_0B04820.
Step 2: Choline phosphate <=> CDP-choline. CTP + Choline phosphate <=> Diphosphate + CDP-choline (R01890, EC 2.7.7.15). Catalysed by choline-phosphate cytidylyltransferase: C5L36_0C11330.
Step 3: CDP-choline <=> Phosphatidylcholine. CDP-choline + 1,2-Diacyl-sn-glycerol <=> CMP + Phosphatidylcholine (R01321, EC 2.7.8.2). Catalysed by diacylglycerol cholinephosphotransferase: C5L36_0E00900.

Phosphatidylcholine (PC) biosynthesis, PE => PC (module M00091, complete in this genome):
Step 1: Phosphatidylethanolamine <=> Phosphatidyl-N-methylethanolamine. S-Adenosyl-L-methionine + Phosphatidylethanolamine <=> S-Adenosyl-L-homocysteine + Phosphatidyl-N-methylethanolamine (R02056, EC 2.1.1.17). Catalysed by phosphatidylethanolamine/phosphatidyl-N-methylethanolamine N-methyltransferase: C5L36_0C03750.
